Path2Models BMID000000140856: Novobiocin biosynthesis
Organism: Shewanella baltica (strain OS195)
2 reactions and 6 genes.
The model assigns no subsystems; reactions are grouped by the KEGG pathway of their KEGG reaction, so a group may be only a fragment of its pathway. Arrows are two-way because the pipeline did not curate directions.

1. L-tyrosine:2-oxoglutarate aminotransferase, EC 2.6.1.1, 2.6.1.5, 2.6.1.57, 2.6.1.9
   2-oxoglutarate + L-tyrosine zwitterion <=> 3-(4-hydroxyphenyl)pyruvate + L-glutamate  (intracellular)
   Genes: Sbal195_2399 or Sbal195_2538 or Sbal195_2206 or MetaCyc_GH6B_2271_MONOMER

2. Prephenate:NAD+ oxidoreductase(decarboxylating), EC 1.3.1.12, 1.3.1.43, 1.3.1.52
   prephenate + NAD(+) <=> NADH(2-) + CO(2) + 3-(4-hydroxyphenyl)pyruvate  (intracellular)
   Genes: Sbal195_1292 or MetaCyc_GH6B_1328_MONOMER